One subsystem of 198214.7 (emmamglass/ProbioticsAndWomensHealth), a genome-scale metabolic model of Shigella flexneri 2a str. 301: 19 reactions and 38 genes.
The model file names no subsystems; reactions are grouped by the subsystem or pathway that their identifiers have in BiGG, VMH, KEGG or MetaCyc, so a group may be only a fragment of its pathway.
The model names genes by KEGG entries, such as saca:FFV09_16835. These are probably homologs, not this organism's own genes.

- Maltose + H2O <=> 2 ALPHA-D-GLUCOSE in the cytosol. maltose glucohydrolase (EC 3.2.1.20), encoded by saca:FFV09_16835 or sfl:SF0340 or sna:Snas_3307.
- H2O + Sucrose <=> FRUCTOSE + ALPHA-D-GLUCOSE in the cytosol. R06088 (EC 3.2.1.20, 3.2.1.26, 3.2.1.48), encoded by saca:FFV09_16835 or sfl:SF3950 or sfl:SF0340 or kpj:N559_3834 or sfl:SF2430 or sna:Snas_3307.
- maltose-6-phosphate + H2O <=> ALPHA-D-GLUCOSE + 6-O-phosphonato-alpha-D-glucopyranose in the cytosol. Maltose-6'-phosphate 6-phosphoglucohydrolase (EC 3.2.1.122), encoded by ece:Z5177 or elp:P12B_c3817.
- Trehalose 6-phosphate + H2O <=> ALPHA-D-GLUCOSE + 6-O-phosphonato-alpha-D-glucopyranose in the cytosol. Alpha,Alpha-Trehalose-6-Phosphate Phosphoglucohydrolase (EC 3.2.1.122), encoded by ece:Z5177 or elp:P12B_c3817 or sfl:SF4251.
- UDP-glucose + 6-O-phosphonato-alpha-D-glucopyranose <=> UDP + Trehalose 6-phosphate in the cytosol. Udpglucose:D-Glucose-6-Phosphate 1-Alpha-D-Glucosyltransferase, Nucleus (EC 2.4.1.15), encoded by sbc:SbBS512_E1021.
- TRHL + Protein N-pros-phosphohistidine <=> Trehalose 6-phosphate + Protein histidine in the cytosol. rxn11965 (EC 2.7.1.69), encoded by cpat:CLPA_c03700 or ecs:ECs5217 or eco:b2417.
- H2O + Trehalose 6-phosphate <=> Phosphate + TRHL in the cytosol. R06228 (EC 3.1.3.12), encoded by sfl:SF1944.
- TRHL + H2O <=> 2 D-Glucose in the cytosol. Alpha,Alpha-Trehalase (Vacuolar) (EC 3.2.1.28), encoded by eoj:ECO26_4609 or sfl:SF1200 or lss:NCTC12082_01282.
- D-Glucoside + H2O <=> ROH + D-Glucose in the cytosol. D-Glucoside glucohydrolase (EC 3.2.1.21), encoded by sfl:SF2217 or lxy:O159_27230 or noa:BKM31_32915 or now:GBF35_11770.
- Maltose + Protein N-pros-phosphohistidine <=> maltose-6-phosphate + Protein histidine in the cytosol. Protein-N(pai)-phosphohistidine:sugar N(pai)-phosphotransferase (EC 2.7.1.69), encoded by sfl:SF1645 or eco:b2417 or ece:Z5178.
- ATP + FRUCTOSE <=> ADP + H+ + 6-O-phosphonato-beta-D-fructofuranose in the cytosol. Hexokinase (EC 2.7.1.1, 2.7.1.4), encoded by sfn:SFy_0413.
- CELB + H2O <=> 2 beta-D-Glucose in the cytosol. Cellobiose Glucohydrolase (EC 3.2.1.21), encoded by sfl:SF2217 or lxy:O159_27230 or noa:BKM31_32915 or now:GBF35_11770.
- UDPglucuronate <=> UDPgalacturonate in the cytosol. UDP glucuronic epimerase (EC 5.1.3.6), encoded by deo:CAY53_10930 or bsh:BSU6051_30870.
- beta-D-Glucose 1-phosphate <=> beta-D-Glucose 6-phosphate in the cytosol. beta-D-Glucose 1-phosphate 1,6-phosphomutase (EC 5.4.2.6), encoded by csh:Closa_0870 or gym:GYMC10_0476 or sfl:SF1323 or sphz:E3D81_08055.
- 6-Phosphosucrose + H2O <=> D-glucose-6-phosphate + D-Fructose in the cytosol. Beta-Fructofuranosidase (EC 3.2.1.26), encoded by kpj:N559_3834 or sfl:SF2430.
- Phosphate + Sucrose <=> D-Fructose + Glucose-1-phosphate in the cytosol. Sucrose:Phosphate Alpha-D-Glucosyltransferase (EC 2.4.1.7), encoded by dori:FH5T_18340 or sbc:SbBS512_E1549.
- Glucose-1-phosphate + Amylose <=> Starch + Phosphate in the cytosol. 1,4-alpha-D-Glucan:orthophosphate alpha-D-glucosyltransferase (EC 2.4.1.1), encoded by eco:b3428 or sfl:SF3439 or sfl:SF3440 or sfl:SF3454.
- ATP + Glucose-1-phosphate => ADPglucose + PPi in the cytosol. Adenosine Diphosphate Glucose Pyrophosphorylase (EC 2.7.7.27), encoded by eco:b3430.
- H2O + 6-Phosphosucrose => Phosphate + Sucrose in the cytosol. Sucrose-Phosphatase (EC 3.1.3.24), encoded by nwr:E3U44_09995.

Subsystem: Starch and sucrose metabolism